# De Novo Triacylglycerol Biosynthesis TG(20:1(11Z)/24:0/18:3(6Z,9Z,12Z)) (PW137846)

Organism: Mus musculus
Category: Metabolic
Propagated by homology from PW023541

## Reactions among these elements
1. Dihydroxyacetone phosphate + NADH => Glycerol 3-phosphate + NAD; enzyme: Glycerol-3-phosphate dehydrogenase [NAD(+)], cytoplasmic (Gpd1)
2. Gondoyl-CoA + Glycerol 3-phosphate => Coenzyme A + LysoPA(20:1(11Z)/0:0); enzyme: Glycerol-3-phosphate acyltransferase (Gpam)
3. LysoPA(20:1(11Z)/0:0) + Tetracosanoyl-CoA   => Coenzyme A + PA(20:1(11Z)/24:0); enzyme: 1-Acyl-sn-glycerol-3-phosphate acyltransferase (Agpat2)
4. PA(20:1(11Z)/24:0) + Water => DG(20:1(11Z)/24:0/0:0) + Phosphate; enzyme: Phosphatidate phosphatase (Lpin1)
5. DG(20:1(11Z)/24:0/0:0) + γ-Linolenoyl-CoA => TG(20:1(11Z)/24:0/18:3(6Z,9Z,12Z)) + Coenzyme A; enzyme: Diacylglycerol O-acyltransferase

## Proteins
Glycerol-3-phosphate dehydrogenase [NAD(+)], cytoplasmic (Gpd1, P13707); Glycerol-3-phosphate dehydrogenase [NAD(+)], cytoplasmic (Gpd1, Q5DTS5); Glycerol-3-phosphate acyltransferase; 1-acyl-sn-glycerol-3-phosphate acyltransferase

## Genes in the diagram
Gpam, Agpat1, Lpin1, Dgat1

## Metabolites
Coenzyme A; DG(20:1(11Z)/24:0/0:0); Dihydroxyacetone phosphate; Glycerol 3-phosphate; Gondoyl-CoA; Hydrogen Ion; LysoPA(20:1(11Z)/0:0); NAD; NADH; PA(20:1(11Z)/24:0); Phosphate; Tetracosanoyl-CoA  ; TG(20:1(11Z)/24:0/18:3(6Z,9Z,12Z)); Water; γ-Linolenoyl-CoA

## Summary
A triglyceride (TG, triacylglycerol, TAG, or triacylglyceride) is an ester derived from glycerol and three fatty acids. Triglycerides are the main constituents of body fat in humans and other animals, as well as vegetable fat. They are also present in the blood to enable the bidirectional transference of adipose fat and blood glucose from the liver, and are a major component of human skin oils. (Wikipedia) De novo biosynthesis of triglycerides is also known as the phosphatidic acid pathway, and it is mainly associated with the liver and adipose tissue. All membrane-localized enzymes are coloured dark green in the image. First, dihydroxyacetone phosphate (or glycerone phosphate) from glycolysis is used by the cytosolic enzyme glycerol-3-phosphate dehydrogenase [NAD(+)] to synthesize sn-glycerol 3-phosphate. Second, the mitochondrial outer membrane enzyme glycerol-3-phosphate acyltransferase esterifies an acyl-group to the sn-1 position of sn-glycerol 3-phosphate to form 1-acyl-sn-glycerol 3-phosphate (lysophosphatidic acid or LPA). The next three steps are localized to the endoplasmic reticulum membrane. The enzyme 1-acyl-sn-glycerol-3-phosphate acyltransferase converts LPA into phosphatidic acid (1,2-diacyl-sn-glycerol 3-phosphate) by esterifying an acyl-group to the sn-2 position of the glycerol backbone. Next, magnesium-dependent phosphatidate phosphatase catalyzes the conversion of phosphatidic acid into diacylglycerol. Last, the enzyme diacylglycerol O-acyltransferase synthesizes triacylglycerol from diacylglycerol and a fatty acyl-CoA.